AGORA2 Salmonella enterica subsp enterica serovar Dublin str HWS51: Urea cycle
Organism: Salmonella enterica subsp enterica serovar Dublin str HWS51
7 reactions and 10 genes.

- Acetyl-CoA + L-glutamate -> N-acetyl-L-glutamate(2-) + Coenzyme A + proton in the cytosol. N-acetylglutamate synthase (EC 2.3.1.1), encoded by 687860.3.1636_1.peg.
- N(2)-acetyl-L-ornithine + Water <-> Acetate + Ornithine in the cytosol. Acetylornithine deacetylase, reversible (EC 3.5.1.14, 3.5.1.16), encoded by 687860.3.23_8.peg or 687860.3.4736_10.peg or 687860.3.4989_14.peg.
- Carbamoyl phosphate + Ornithine <-> L-citrulline + proton + hydrogenphosphate in the cytosol. ornithine carbamoyltransferase (EC 2.1.3.3), encoded by 687860.3.2628_21.peg or 687860.3.2635_21.peg.
- proton + Ornithine -> Carbon dioxide + Putrescine in the cytosol. Ornithine Decarboxylase (EC 4.1.1.17), encoded by BWD35_RS16900 or BWD35_RS03750.
- S-Adenosylmethioninamine + Putrescine -> 5-Methylthioadenosine + proton + Spermidine in the cytosol. Spermidine Synthase (EC 2.5.1.16), encoded by BWD35_RS20010.
- 2-acetamido-5-oxopentanoate + Nicotinamide adenine dinucleotide phosphate + hydrogenphosphate <-> N-acetyl-L-gamma-glutamyl phosphate(3-) + proton + Nicotinamide adenine dinucleotide phosphate - reduced in the cytosol. N-acetyl-g-glutamyl-phosphate reductase (EC 1.2.1.38), encoded by 687860.3.4301.peg.
- L-Glutamate 5-semialdehyde -> 1-Pyrroline-5-carboxylate + Water + proton in the cytosol. L-Glutamate 5-Semialdehyde Dehydratase (Spontaneous), no gene assigned.

Genes: 687860.3.1636_1.peg, 687860.3.23_8.peg, 687860.3.4736_10.peg, 687860.3.4989_14.peg, 687860.3.4301.peg, 687860.3.2628_21.peg, 687860.3.2635_21.peg, BWD35_RS16900, BWD35_RS03750, BWD35_RS20010